A KEGG organism pathway
Organism: Mycobacterium tuberculosis EAI5/NITR206 (Prokaryotes > Bacteria > Actinomycetota > Mycobacterium)
Derived from the reference map by orthology, which does not show that the pathway is active here.

[Interactions and regulation (reference wiring, genes placed by orthology)]
* Key: -> activation, -| inhibition, => induced expression, =| repressed expression, --- binding, -+- dissociation, ..> indirect effect, -/- lost interaction, ... state change.
* J114_11070 [penP] -| beta-Lactam antibiotics
* beta-Lactam antibiotics -| J114_11600 [ftsI]
* beta-Lactam antibiotics -> J114_19585 [oppA]/J114_19580 [oppB]/J114_19575 [oppC] (indirect effect)
* beta-Lactam antibiotics -> J114_09840 [blaR1]
* J114_09840 [blaR1] -| J114_09845 [blaI]
* J114_09845 [blaI] =| J114_11070 [penP]
* J114_19585 [oppA]/J114_19580 [oppB]/J114_19575 [oppC] -> J114_01300 [nagZ] (indirect effect)
* J114_01300 [nagZ] -| J114_09845 [blaI] (indirect effect)

[Genes]
* J114_01300: lipoprotein [K01207; EC 3.2.1.52]
* J114_19585: periplasmic dipeptide-binding lipoprotein dppA [K15580]
* J114_19580: peptide ABC transporter transmembrane protein [K15581]
* J114_19575: peptide ABC transporter transmembrane protein [K15582]
* J114_09840: hypothetical protein [K02172]
* J114_09845: transcriptional regulatory protein [K02171]
* J114_11070: beta-lactamase [K17836; EC 3.5.2.6]
* J114_11600: penicillin-binding membrane protein pbpB [K03587; EC 3.4.16.4]

This pathway is beta-Lactam resistance - Mycobacterium tuberculosis EAI5/NITR206.
KEGG pathway mtue01501
Class: Human Diseases > Drug resistance: antimicrobial

The beta-lactam antibiotics are the most widely used group of antibiotics, which exert their effect by interfering with the structural crosslinking of peptidoglycans in bacterial cell walls. Over the past decades, a rapid increase in the number of beta-lactam-resistant clinical isolates is observed. Bacterial resistance to beta-lactam antibiotics can be achieved by any of the following strategies: producing inactivating enzymes called beta-lactamases, altering the beta-lactam targets of penicillin-binding proteins (PBPs), reducing transport of beta-lactams into the periplasmic space via changes in porins, and using the mechanisms for exclusion of beta-lactams by way of efflux pumps. Resistance may result from intrinsic properties of organisms, through gene mutations, and through plasmid- and transposon-specified genes.

[Modules complete in this genome]
* beta-Lactam resistance, Bla system (M00627)
